One subsystem of 1034347.3 (emmamglass/ProbioticsAndWomensHealth), a genome-scale metabolic model of Robertmurraya massiliosenegalensis JC6: 4 reactions and 14 genes.
The model file names no subsystems; reactions are grouped by the subsystem or pathway that their identifiers have in BiGG, VMH, KEGG or MetaCyc, so a group may be only a fragment of its pathway.
Gene identifiers with a prefix, such as cpo:COPRO5265_0027, appear to be sequence matches in KEGG and can belong to other species.

1. rxn07486, EC 2.7.1.69
   L-Ascorbate + Protein N-pros-phosphohistidine ⇌ L-Ascorbate 6-phosphate + Protein histidine  (cytosol)
   Genes: cpo:COPRO5265_0027 or bcir:C2I06_15555 or and:GRQ40_09200 or bcir:C2I06_15550 or str:Sterm_3190 or bcir:C2I06_15950 or lmo:lmo1972 or bcir:C2I06_15545

2. L-ascorbate 6-phosphate lactonase, EC 3.1.1.-
   H2O + L-Ascorbate 6-phosphate ⇌ 3-keto-L-gulonate-6-phosphate  (cytosol)
   Genes: aar:Acear_0951 or plw:D5F53_04725

3. D-Glucuronolactone:NAD+ oxidoreductase, EC 1.2.1.3
   Glucurone + 2 H2O + NAD ⇌ D-Glucarate + NADH + 3 H+  (cytosol)
   Genes: bacq:DOE78_08980 or bon:A361_12885 or bcoh:BC6307_14935

4. L-Arabinose:NAD+ 1-oxidoreductase, EC 1.1.1.46
   alpha-L-Arabinose + NAD ⇌ L-Arabinono-1,4-lactone + NADH + H+  (cytosol)
   Genes: led:BBK82_32245

Genes: cpo:COPRO5265_0027, bcir:C2I06_15555, and:GRQ40_09200, bcir:C2I06_15550, str:Sterm_3190, bcir:C2I06_15950, lmo:lmo1972, bcir:C2I06_15545, bacq:DOE78_08980, bon:A361_12885, bcoh:BC6307_14935, aar:Acear_0951, plw:D5F53_04725, led:BBK82_32245

Subsystem: Ascorbate and aldarate metabolism